# Sulfur cycle - Malassezia globosa
KEGG pathway mgl01320
Organism: Malassezia globosa (Eukaryotes > Fungi > Basidiomycetes > Malasseziomycetes)
Projected from a reference pathway through KEGG orthologs, so not all of it need apply to this organism.
Class: Pathway map

Assimilatory sulfate reduction, sulfate => H2S (module M00176, complete in this genome)
(1) Sulfate => Adenylyl sulfate. ATP + Sulfate <=> Diphosphate + Adenylyl sulfate (R00529, EC 2.7.7.4). Catalysed by sulfate adenylyltransferase: MGL_1619.
(2) Adenylyl sulfate => 3'-Phosphoadenylyl sulfate. ATP + Adenylyl sulfate <=> ADP + 3'-Phosphoadenylyl sulfate (R00509, EC 2.7.1.25). Catalysed by adenylylsulfate kinase: MGL_0190.
(3) 3'-Phosphoadenylyl sulfate => Sulfite. Thioredoxin + 3'-Phosphoadenylyl sulfate <=> Thioredoxin disulfide + Sulfite + Adenosine 3',5'-bisphosphate (R02021, EC 1.8.4.8). Catalysed by phosphoadenosine phosphosulfate reductase: MGL_4039.
(4) Sulfite => Hydrogen sulfide. Hydrogen sulfide + 3 NADP+ + 3 H2O <=> Sulfite + 3 NADPH + 3 H+ (R00858, EC 1.8.1.2). Catalysed by sulfite reductase (NADPH) flavoprotein alpha-component: MGL_3047; sulfite reductase (NADPH) hemoprotein beta-component: MGL_0080.

Further reactions
- Hydrogen sulfide => L-Cysteine. O-Acetyl-L-serine + Hydrogen sulfide <=> L-Cysteine + Acetate (R00897, EC 2.5.1.47). Catalysed by cysteine synthase: MGL_0374, MGL_1597; O-acetylhomoserine/O-acetylserine sulfhydrylase: MGL_1994.

Modules complete in this genome
- Assimilatory sulfate reduction, sulfate => H2S (M00176)
